199.901 (emmamglass/Bacterial_Pathogens_GENRE_Database): Glutathione metabolism
Organism: Campylobacter concisus
7 reactions and 6 genes.
The model file names no subsystems; reactions are grouped by the subsystem or pathway that their identifiers have in BiGG, VMH, KEGG or MetaCyc, so a group may be only a fragment of its pathway.
The model names genes by KEGG entries, such as meg:DKB62_06195. These are probably homologs, not this organism's own genes.

1. Cytosol Aminopeptidase (rxn31689_c), EC 3.4.11.1, 3.4.11.2, 3.4.11.23
   R-S-Cysteinylglycine + H2O <-> R-S-Alanine + Glycine  (cytosol)
   Genes: meg:DKB62_06195 or cco:CCC13826_1606 or cco:CCC13826_2067

2. L-cysteinylglycine dipeptidase (rxn32991_c), EC 3.4.11.1, 3.4.11.2, 3.4.11.23
   Cys-Gly + H2O <-> L-Cysteine + Glycine  (cytosol)
   Genes: meg:DKB62_06195 or cco:CCC13826_1606 or cco:CCC13826_2067

3. Isocitrate Dehydrogenase (Nadp+) (rxn33806_c), EC 1.1.1.42
   NADP + Isocitrate -> NADPH + CO2 + 2-Oxoglutarate  (cytosol)
   Genes: cco:CCC13826_1088

4. Glutathione Reductase (Nadph) (rxn32133_c), EC 1.6.4.2, 1.8.1.7
   Oxidized glutathione + NADPH + H+ <-> NADP + 2 GSH  (cytosol)
   Genes: llm:llmg_2331

5. gamma-L-Glutamyl-L-cysteinyl-glycine:spermidine ligase (ADP-forming) (rxn01403_c), EC 6.3.1.8, 6.3.1.9
   ATP + GSH + Spermidine -> Glutathionylspermidine + ADP + Phosphate + H+  (cytosol)
   Genes: gni:GNIT_0241

6. gamma-L-Glutamyl-L-cysteinyl-glycine:spermidine amidase (rxn01404_c), EC 3.5.1.-, 3.5.1.78
   H2O + Glutathionylspermidine <-> GSH + Spermidine  (cytosol)
   Genes: gni:GNIT_0241

7. Glutathione Gamma-Glutamylaminopeptidase (rxn00350_c), EC 2.3.2.2, 3.4.19.13
   H2O + GSH <-> Cys-Gly + L-Glutamate  (cytosol)

Genes: meg:DKB62_06195, cco:CCC13826_1606, cco:CCC13826_2067, gni:GNIT_0241, cco:CCC13826_1088, llm:llmg_2331